Cardiolipin Biosynthesis CL(i-12:0/i-13:0/i-24:0/a-15:0) (SMP0051694, PW052602)

Organism: Homo sapiens
Category: Disease

Description:
Cardiolipin (CL) is an important component of the inner mitochondrial membrane where it constitutes about 20% of the total lipid composition. It is essential for the optimal function of numerous enzymes that are involved in mitochondrial energy metabolism. (Wikipedia) Cardiolipin biosynthesis occurs mainly in the mitochondria, but there also exists an alternative synthesis route for CDP-diacylglycerol that takes place in the endoplasmic reticulum. This second route may supplement this pathway. All membrane-localized enzymes are coloured dark green in the image. First, dihydroxyacetone phosphate (or glycerone phosphate) from glycolysis is used by the cytosolic enzyme glycerol-3-phosphate dehydrogenase [NAD(+)] to synthesize sn-glycerol 3-phosphate. Second, the mitochondrial outer membrane enzyme glycerol-3-phosphate acyltransferase esterifies an acyl-group to the sn-1 position of sn-glycerol 3-phosphate to form 1-acyl-sn-glycerol 3-phosphate (lysophosphatidic acid or LPA). Third, the enzyme 1-acyl-sn-glycerol-3-phosphate acyltransferase converts LPA into phosphatidic acid (PA or 1,2-diacyl-sn-glycerol 3-phosphate) by esterifying an acyl-group to the sn-2 position of the glycerol backbone. PA is then transferred to the inner mitochondrial membrane to continue cardiolipin synthesis. Fourth, magnesium-dependent phosphatidate cytidylyltransferase catalyzes the conversion of PA into CDP-diacylglycerol. Fifth, CDP-diacylglycerol--glycerol-3-phosphate 3-phosphatidyltransferase synthesizes phosphatidylglycerophosphate (PGP). Sixth, phosphatidylglycerophosphatase and protein-tyrosine phosphatase dephosphorylates PGP to form phosphatidylglycerol (PG). Last, cardiolipin synthase catalyzes the synthesis of cardiolipin by transferring a phosphatidyl group from a second CDP-diacylglycerol to PG. It requires a divalent metal cation cofactor. Newly synthesized cardiolipins undergo remodeling, a process carried out by the enzyme tafazzin. A mutated tafazzin gene disrupts this post-synthetic remodeling and causes Barth syndrome (BTHS), an X-linked human disease (PMID: 16973164). BTHS patients seem to lack acyl specificity and consequently, many potential cardiolipin species can exist (PMID: 16226238).

Steps:
1. NADH + Dihydroxyacetone phosphate + Hydrogen Ion => NAD + Glycerol 3-phosphate; catalysed by Glycerol-3-phosphate dehydrogenase [NAD(+)], cytoplasmic (GPD1)
2. Isododecanoyl-CoA + Glycerol 3-phosphate => Coenzyme A + LPA(i-12:0/0:0); catalysed by Glycerol-3-phosphate acyltransferase 1, mitochondrial (GPAM)
3. LPA(i-12:0/0:0) + Isotridecanoyl-CoA => PA(i-12:0/i-13:0) + Coenzyme A; catalysed by 1-acyl-sn-glycerol-3-phosphate acyltransferase epsilon (AGPAT5)
4. PA(i-12:0/i-13:0) + Cytidine triphosphate => Pyrophosphate + CDP-DG(i-12:0/i-13:0); catalysed by Phosphatidate cytidylyltransferase 2 (CDS2); EC 2.7.7.41
5. CDP-DG(i-12:0/i-13:0) + Glycerol 3-phosphate => Cytidine monophosphate + PGP(i-12:0/i-13:0); catalysed by CDP-diacylglycerol--glycerol-3-phosphate 3-phosphatidyltransferase, mitochondrial (PGS1); EC 2.7.8.5
6. Water + PGP(i-12:0/i-13:0) => PG(i-12:0/i-13:0) + Phosphate; catalysed by Phosphatidylglycerophosphatase and protein-tyrosine phosphatase 1 (PTPMT1)
7. PG(i-12:0/i-13:0) + CDP-DG(i-24:0/a-15:0) => Cytidine monophosphate + CL(i-12:0/i-13:0/i-24:0/a-15:0); catalysed by Cardiolipin synthase (CRLS1)

Linked pathways:
Glycolysis via Dihydroxyacetone phosphate

Proteins:
Phosphatidate cytidylyltransferase 2 (CDS2, O95674); Cardiolipin synthase (CRLS1, Q9UJA2); CDP-diacylglycerol--glycerol-3-phosphate 3-phosphatidyltransferase, mitochondrial (PGS1, Q32NB8); Glycerol-3-phosphate acyltransferase 1, mitochondrial (GPAM, Q9HCL2); Glycerol-3-phosphate dehydrogenase [NAD(+)], cytoplasmic (GPD1, P21695); Phosphatidylglycerophosphatase and protein-tyrosine phosphatase 1 (PTPMT1, Q8WUK0); 1-acyl-sn-glycerol-3-phosphate acyltransferase epsilon (AGPAT5, Q9NUQ2)

Metabolites:
CDP-DG(i-12:0/i-13:0); CDP-DG(i-24:0/a-15:0); CL(i-12:0/i-13:0/i-24:0/a-15:0); Coenzyme A; Cytidine monophosphate; Cytidine triphosphate; Dihydroxyacetone phosphate; Glycerol 3-phosphate; Hydrogen Ion; Isododecanoyl-CoA; Isotridecanoyl-CoA; LPA(i-12:0/0:0); NAD; NADH; PA(i-12:0/i-13:0); PG(i-12:0/i-13:0); PGP(i-12:0/i-13:0); Phosphate; Pyrophosphate; Water

References:
PMID 16678169, PMID 21173190, PMID 22409430, PMID 18238778, PMID 16460752, PMID 24549054, PMID 7772607, PMID 14702039, PMID 17974005